# Ribosome biogenesis in eukaryotes - Haemophilus influenzae C486
KEGG pathway hic03008
Organism: Haemophilus influenzae C486 (Prokaryotes > Bacteria > other Gammaproteobacteria > Haemophilus)
Derived from the reference map by orthology, which does not show that the pathway is active here.
Class: Genetic Information Processing > Translation

Ribosomes are the cellular factories responsible for making proteins. In eukaryotes, ribosome biogenesis involves the production and correct assembly of four rRNAs and about 80 ribosomal proteins. It requires hundreds of factors not present in the mature particle. In the absence of these proteins, ribosome biogenesis is stalled and cell growth is terminated even under optimal growth conditions. The primary pre-rRNA transcript is assembled into the 90S pre-ribosome, which contains both 40S and 60S assembly factors. Within this complex, the pre-rRNA is cleaved. pre-60S ribosomes are subjected to several sequential processing steps in the nucleoplasm involving numerous assembly intermediates before it is exported to the cytoplasm and matured into the 60S ribosomal subunit. The pre-40S ribosome is matured to the small ribosomal subunit in the cytoplasm by cleavage.

## Genes
rnc (NTHIC486_01029): Ribonuclease 3 [K03685; EC 3.1.26.3]
orn (NTHIC486_01075): oligoribonuclease [K13288; EC 3.1.-.-]
